De Novo Triacylglycerol Biosynthesis TG(18:3(6Z,9Z,12Z)/18:3(6Z,9Z,12Z)/22:6(4Z,7Z,10Z,13Z,16Z,19Z)) (SMP0075628, PW076644)

Organism: Bos taurus
Category: Metabolite Pathway / Metabolic
Propagated by homology from SMP0024610

Description:
A triglyceride (TG, triacylglycerol, TAG, or triacylglyceride) is an ester derived from glycerol and three fatty acids. Triglycerides are the main constituents of body fat in humans and other animals, as well as vegetable fat. They are also present in the blood to enable the bidirectional transference of adipose fat and blood glucose from the liver, and are a major component of human skin oils (Wikipedia). De novo biosynthesis of triglycerides is also known as the phosphatidic acid pathway, and it is mainly associated with the liver and adipose tissue. All membrane-localized enzymes are coloured dark green in the image. First, dihydroxyacetone phosphate (or glycerone phosphate) from glycolysis is used by the cytosolic enzyme glycerol-3-phosphate dehydrogenase [NAD(+)] to synthesize sn-glycerol 3-phosphate. Second, the mitochondrial outer membrane enzyme glycerol-3-phosphate acyltransferase esterifies an acyl-group to the sn-1 position of sn-glycerol 3-phosphate to form 1-acyl-sn-glycerol 3-phosphate (lysophosphatidic acid or LPA). The next three steps are localized to the endoplasmic reticulum membrane. The enzyme 1-acyl-sn-glycerol-3-phosphate acyltransferase converts LPA into phosphatidic acid (1,2-diacyl-sn-glycerol 3-phosphate) by esterifying an acyl-group to the sn-2 position of the glycerol backbone. Next, magnesium-dependent phosphatidate phosphatase catalyzes the conversion of phosphatidic acid into diacylglycerol. Last, the enzyme diacylglycerol O-acyltransferase synthesizes triacylglycerol from diacylglycerol and a fatty acyl-CoA.

Reactions and transport:
1. NADH + Dihydroxyacetone phosphate + Hydrogen Ion => NAD + Glycerol 3-phosphate; enzyme: Glycerol-3-phosphate dehydrogenase [NAD(+)], cytoplasmic (GPD1)
2. gamma-Linolenoyl-CoA + Glycerol 3-phosphate => Coenzyme A + LPA(18:3(6Z,9Z,12Z)/0:0); enzyme: Dihydroxyacetone phosphate acyltransferase (GNPAT)
3. Transport: LPA(18:3(6Z,9Z,12Z)/0:0) [Mitochondrial Outer Membrane] => LPA(18:3(6Z,9Z,12Z)/0:0) [Endoplasmic Reticulum Membrane]
4. LPA(18:3(6Z,9Z,12Z)/0:0) + gamma-Linolenoyl-CoA => Coenzyme A + PA(18:3(6Z,9Z,12Z)/18:3(6Z,9Z,12Z)); enzyme: 1-acyl-sn-glycerol-3-phosphate acyltransferase alpha (AGPAT1)
5. Water + PA(18:3(6Z,9Z,12Z)/18:3(6Z,9Z,12Z)) => DG(18:3(6Z,9Z,12Z)/18:3(6Z,9Z,12Z)/0:0) + Phosphate; enzyme: Lipin 1 (LPIN1)
6. Docosahexaenoyl-CoA + DG(18:3(6Z,9Z,12Z)/18:3(6Z,9Z,12Z)/0:0) => Coenzyme A + TG(18:3(6Z,9Z,12Z)/18:3(6Z,9Z,12Z)/22:6(4Z,7Z,10Z,13Z,16Z,19Z)); enzyme: Diacylglycerol O-acyltransferase 1 (DGAT1)

Linked pathways:
Glycolysis via Dihydroxyacetone phosphate

Proteins:
Glycerol-3-phosphate dehydrogenase [NAD(+)], cytoplasmic (GPD1, Q5EA88); Dihydroxyacetone phosphate acyltransferase (GNPAT, A4IF87); Lipin 1 (LPIN1, E1BPE8); Diacylglycerol O-acyltransferase 1 (DGAT1, Q8MK44); 1-acyl-sn-glycerol-3-phosphate acyltransferase alpha (AGPAT1, Q95JH2)

Metabolites:
Coenzyme A; DG(18:3(6Z,9Z,12Z)/18:3(6Z,9Z,12Z)/0:0); Dihydroxyacetone phosphate; Docosahexaenoyl-CoA; Glycerol 3-phosphate; Hydrogen Ion; LPA(18:3(6Z,9Z,12Z)/0:0); NAD; NADH; PA(18:3(6Z,9Z,12Z)/18:3(6Z,9Z,12Z)); Phosphate; TG(18:3(6Z,9Z,12Z)/18:3(6Z,9Z,12Z)/22:6(4Z,7Z,10Z,13Z,16Z,19Z)); Water; gamma-Linolenoyl-CoA

References:
PMID 8944226, PMID 16305752, PMID 11860120, PMID 19393038, PMID 11827942, PMID 12077321